One subsystem of Enterobacter-Hormaechei (paromita98/RECONSTRUCTION-OF-GENOME-SCALE-METABOLIC-MODEL), a genome-scale metabolic model of Enterobacter hormaechei: 61 reactions and 9 genes.

1. Dodecanoyl-[acyl-carrier protein]:malonyl-CoA C-acyltransferase(decarboxylating, oxoacyl- and enoyl-reducing), EC 1.3.1.9
   H+ + NADH + (2E)-Dodecenoyl-[acp] → NAD + Dodecanoyl-ACP  (cytosol)
   Genes: NZ_CP035385_1_2596320_2597096 or NZ_CP035385_1_2785004_2783322

2. dodecanoyl-[acyl-carrier-protein]:malonyl-[acyl-carrier-protein] C-acyltransferase (decarboxylating), EC 2.3.1.179, 2.3.1.41
   H+ + Dodecanoyl-ACP + Malonyl-acyl-carrierprotein- → CO2 + 3-oxotetradecanoyl-acp + ACP  (cytosol)
   Genes: NZ_CP035385_1_1709717_1710667 or NZ_CP035385_1_1712845_1714083 or NZ_CP035385_1_2785004_2783322 or NZ_CP035385_1_3328157_3326952 or NZ_CP035385_1_4512008_4513222

3. (3R)-3-Hydroxytetradecanoyl-[acyl-carrier-protein]:NADP+ oxidoreductase, EC 1.1.1.100
   NADP + HMA ⇌ H+ + NADPH + 3-oxotetradecanoyl-acp  (cytosol)
   Genes: NZ_CP035385_1_1711628_1712359 or NZ_CP035385_1_2785004_2783322

4. (3R)-3-Hydroxybutanoyl-[acyl-carrier-protein] hydro-lyase, EC 4.2.1.59, 4.2.1.58, 4.2.1.60, 4.2.1.61
   (R)-3-Hydroxybutanoyl-[acyl-carrier protein] → H2O + But-2-enoyl-[acyl-carrier protein]  (cytosol)
   Genes: NZ_CP035385_1_1605070_1604555 or NZ_CP035385_1_828106_828558

5. Butyryl-[acyl-carrier protein]:malonyl-CoA C-acyltransferase(decarboxylating, oxoacyl- and enoyl-reducing), EC 1.3.1.9
   H+ + NADH + But-2-enoyl-[acyl-carrier protein] → NAD + Butyryl-ACP  (cytosol)
   Genes: NZ_CP035385_1_2596320_2597096 or NZ_CP035385_1_2785004_2783322

6. butyryl-[acyl-carrier protein]:malonyl-[acyl-carrier-protein] C-acyltransferase (decarboxylating), EC 2.3.1.179, 2.3.1.41
   H+ + Butyryl-ACP + Malonyl-acyl-carrierprotein- → CO2 + 3-Oxohexanoyl-[acp] + ACP  (cytosol)
   Genes: NZ_CP035385_1_1709717_1710667 or NZ_CP035385_1_1712845_1714083 or NZ_CP035385_1_2785004_2783322 or NZ_CP035385_1_3328157_3326952 or NZ_CP035385_1_4512008_4513222

7. (3R)-3-Hydroxyhexanoyl-[acyl-carrier-protein]:NADP+ oxidoreductase, EC 1.1.1.100
   NADP + D-3-Hydroxyhexanoyl-[acp] ⇌ H+ + NADPH + 3-Oxohexanoyl-[acp]  (cytosol)
   Genes: NZ_CP035385_1_1711628_1712359 or NZ_CP035385_1_2785004_2783322

8. 3-hydroxyacyl-[acyl-carrier-protein] dehydratase (n-C4:0), EC 4.2.1.59, 4.2.1.58, 4.2.1.60, 4.2.1.61
   (R)-3-Hydroxyacyl-[acyl-carrier protein] ⇌ H2O + But-2-enoyl-[acyl-carrier protein]  (cytosol)
   Genes: NZ_CP035385_1_1605070_1604555 or NZ_CP035385_1_828106_828558

9. (3R)-3-Hydroxybutanoyl-[acyl-carrier-protein] hydro-lyase, EC 4.2.1.59, 4.2.1.58, 4.2.1.60, 4.2.1.61
   D-3-Hydroxyhexanoyl-[acp] ⇌ H2O + (2E)-Hexenoyl-[acp]  (cytosol)
   Genes: NZ_CP035385_1_1605070_1604555 or NZ_CP035385_1_2785004_2783322 or NZ_CP035385_1_828106_828558

10. Hexanoyl-[acyl-carrier protein]:malonyl-CoA C-acyltransferase(decarboxylating, oxoacyl- and enoyl-reducing), EC 1.3.1.9
   H+ + NADH + (2E)-Hexenoyl-[acp] → NAD + Hexanoyl-ACP  (cytosol)
   Genes: NZ_CP035385_1_2596320_2597096 or NZ_CP035385_1_2785004_2783322

11. hexanoyl-[acyl-carrier protein]:malonyl-[acyl-carrier-protein] C-acyltransferase (decarboxylating), EC 2.3.1.179, 2.3.1.41
   H+ + Hexanoyl-ACP + Malonyl-acyl-carrierprotein- → CO2 + 3-oxooctanoyl-acp + ACP  (cytosol)
   Genes: NZ_CP035385_1_1709717_1710667 or NZ_CP035385_1_1712845_1714083 or NZ_CP035385_1_2785004_2783322 or NZ_CP035385_1_3328157_3326952 or NZ_CP035385_1_4512008_4513222

12. (3R)-3-Hydroxyoctanoyl-[acyl-carrier-protein]:NADP+ oxidoreductase, EC 1.1.1.100
   NADP + (R)-3-Hydroxyoctanoyl-[acyl-carrier protein] ⇌ H+ + NADPH + 3-oxooctanoyl-acp  (cytosol)
   Genes: NZ_CP035385_1_1711628_1712359 or NZ_CP035385_1_2785004_2783322

13. Hexanoyl-[acyl-carrier protein]:oxoacyl- and enoyl-reducing and thioester-hydrolysing), EC 2.3.1.86, 2.3.1.85
   H+ + NADPH + (2E)-Hexenoyl-[acp] → NADP + Hexanoyl-ACP  (cytosol)
   Genes: NZ_CP035385_1_2596320_2597096 or NZ_CP035385_1_2785004_2783322

14. (3R)-3-Hydroxypalmitoyl-[acyl-carrier-protein] hydro-lyase, EC 4.2.1.59, 4.2.1.58, 4.2.1.60, 4.2.1.61
   R-3-hydroxypalmitoyl-acyl-carrierprotein- ⇌ H2O + (2E)-Hexadecenoyl-[acp]  (cytosol)
   Genes: NZ_CP035385_1_1605070_1604555 or NZ_CP035385_1_2785004_2783322 or NZ_CP035385_1_828106_828558

15. Hexadecanoyl-[acyl-carrier protein]:malonyl-CoA C-acyltransferase(decarboxylating, oxoacyl- and enoyl-reducing), EC 1.3.1.9
   H+ + NADH + (2E)-Hexadecenoyl-[acp] → NAD + hexadecanoyl-acp  (cytosol)
   Genes: NZ_CP035385_1_2596320_2597096 or NZ_CP035385_1_2785004_2783322

16. trans hexadecenoyl-[acp] reductase, EC 1.3.1.9
   H+ + NADH + (2E)-Hexadecenoyl-[acp] → NAD + Palmitoyl-ACP  (cytosol)
   Genes: NZ_CP035385_1_2596320_2597096

17. 3-oxoacyl-[acyl-carrier-protein] synthase (n-C18:0), EC 2.3.1.179, 2.3.1.41
   H+ + Malonyl-acyl-carrierprotein- + Palmitoyl-ACP → CO2 + ACP + 3-Oxooctadecanoyl-[acyl-carrier protein]  (cytosol)
   Genes: NZ_CP035385_1_1712845_1714083 or NZ_CP035385_1_3328157_3326952 or NZ_CP035385_1_4512008_4513222

18. 3-oxoacyl-[acyl-carrier-protein] reductase (n-C18:0), EC 1.1.1.100
   H+ + NADPH + 3-Oxooctadecanoyl-[acyl-carrier protein] ⇌ NADP + R-3-Hydroxyoctadecanoyl-acyl-carrierprotein-  (cytosol)
   Genes: NZ_CP035385_1_1711628_1712359

19. 3-hydroxyacyl-[acyl-carrier-protein] dehydratase (n-C18:0), EC 4.2.1.59, 4.2.1.58, 4.2.1.60, 4.2.1.61
   R-3-Hydroxyoctadecanoyl-acyl-carrierprotein- → H2O + trans-octadec-2-enoyl-[acyl-carrier protein]  (cytosol)
   Genes: NZ_CP035385_1_1605070_1604555 or NZ_CP035385_1_828106_828558

20. trans hexadecenoyl-[acp] reductase (NADPH, B-specific), EC 1.3.1.39, 1.3.1.10
   H+ + NADPH + (2E)-Hexadecenoyl-[acp] ⇌ NADP + Palmitoyl-ACP  (cytosol)
   Genes: NZ_CP035385_1_2596320_2597096

21. (3R)-3-Hydroxybutanoyl-[acyl-carrier-protein] hydro-lyase, EC 4.2.1.59, 4.2.1.58, 4.2.1.60, 4.2.1.61
   (R)-3-Hydroxyoctanoyl-[acyl-carrier protein] → H2O + (2E)-Octenoyl-[acp]  (cytosol)
   Genes: NZ_CP035385_1_1605070_1604555 or NZ_CP035385_1_2785004_2783322 or NZ_CP035385_1_828106_828558

22. Octanoyl-[acyl-carrier protein]:malonyl-CoA C-acyltransferase(decarboxylating, oxoacyl- and enoyl-reducing), EC 1.3.1.9
   H+ + NADH + (2E)-Octenoyl-[acp] → NAD + Octanoyl-ACP  (cytosol)
   Genes: NZ_CP035385_1_2596320_2597096 or NZ_CP035385_1_2785004_2783322

23. Octanoyl-[acyl-carrier protein]:malonyl-[acyl-carrier-protein] C-acyltransferase (decarboxylating), EC 2.3.1.179, 2.3.1.41
   H+ + Octanoyl-ACP + Malonyl-acyl-carrierprotein- → CO2 + 3-oxodecanoyl-acp + ACP  (cytosol)
   Genes: NZ_CP035385_1_1709717_1710667 or NZ_CP035385_1_1712845_1714083 or NZ_CP035385_1_2785004_2783322 or NZ_CP035385_1_3328157_3326952 or NZ_CP035385_1_4512008_4513222

24. (3R)-3-Hydroxydecanoyl-[acyl-carrier-protein]:NADP+ oxidoreductase, EC 1.1.1.100
   H+ + NADPH + 3-oxodecanoyl-acp → NADP + (R)-3-Hydroxydecanoyl-[acyl-carrier protein]  (cytosol)
   Genes: NZ_CP035385_1_1711628_1712359 or NZ_CP035385_1_2785004_2783322

25. (3R)-3-Hydroxybutanoyl-[acyl-carrier-protein] hydro-lyase, EC 4.2.1.59, 4.2.1.58, 4.2.1.60, 4.2.1.61
   (R)-3-Hydroxydecanoyl-[acyl-carrier protein] ⇌ H2O + (2E)-Decenoyl-[acp]  (cytosol)
   Genes: NZ_CP035385_1_1605070_1604555 or NZ_CP035385_1_2785004_2783322 or NZ_CP035385_1_828106_828558

26. Decanoyl-[acyl-carrier protein]:malonyl-CoA C-acyltransferase(decarboxylating, oxoacyl- and enoyl-reducing), EC 1.3.1.9
   H+ + NADH + (2E)-Decenoyl-[acp] → NAD + Decanoyl-ACP  (cytosol)
   Genes: NZ_CP035385_1_2596320_2597096 or NZ_CP035385_1_2785004_2783322

27. Decanoyl-[acyl-carrier protein]:malonyl-[acyl-carrier-protein] C-acyltransferase (decarboxylating), EC 2.3.1.179, 2.3.1.41
   H+ + Decanoyl-ACP + Malonyl-acyl-carrierprotein- → CO2 + 3-oxododecanoyl-acp + ACP  (cytosol)
   Genes: NZ_CP035385_1_1709717_1710667 or NZ_CP035385_1_1712845_1714083 or NZ_CP035385_1_2785004_2783322 or NZ_CP035385_1_3328157_3326952 or NZ_CP035385_1_4512008_4513222

28. (3R)-3-Hydroxydodecanoyl-[acyl-carrier-protein]:NADP+ oxidoreductase, EC 1.1.1.100
   NADP + D-3-Hydroxydodecanoyl-[acp] ⇌ H+ + NADPH + 3-oxododecanoyl-acp  (cytosol)
   Genes: NZ_CP035385_1_1711628_1712359 or NZ_CP035385_1_2785004_2783322

29. Octanoyl-[acyl-carrier protein]:malonyl-CoA C-acyltransferase(decarboxylating, oxoacyl- and enoyl-reducing and thioester-hydrolysing), EC 2.3.1.86, 2.3.1.85
   H+ + NADPH + (2E)-Octenoyl-[acp] → NADP + Octanoyl-ACP  (cytosol)
   Genes: NZ_CP035385_1_2596320_2597096 or NZ_CP035385_1_2785004_2783322

30. (3R)-3-Hydroxypalmitoyl-[acyl-carrier-protein] hydro-lyase, EC 4.2.1.59, 4.2.1.58, 4.2.1.60, 4.2.1.61
   HMA ⇌ H2O + (2E)-Tetradecenoyl-[acp]  (cytosol)
   Genes: NZ_CP035385_1_1605070_1604555 or NZ_CP035385_1_2785004_2783322 or NZ_CP035385_1_828106_828558

31. Tetradecanoyl-[acyl-carrier protein]:malonyl-CoA C-acyltransferase(decarboxylating, oxoacyl- and enoyl-reducing), EC 1.3.1.9
   H+ + NADH + (2E)-Tetradecenoyl-[acp] → NAD + Myristoyl-ACP  (cytosol)
   Genes: NZ_CP035385_1_2596320_2597096 or NZ_CP035385_1_2785004_2783322

32. Tetradecanoyl-[acyl-carrier protein]:malonyl-[acyl-carrier-protein] C-acyltransferase (decarboxylating), EC 2.3.1.179, 2.3.1.41
   H+ + Myristoyl-ACP + Malonyl-acyl-carrierprotein- → CO2 + 3-oxohexadecanoyl-acp + ACP  (cytosol)
   Genes: NZ_CP035385_1_1709717_1710667 or NZ_CP035385_1_1712845_1714083 or NZ_CP035385_1_2785004_2783322 or NZ_CP035385_1_3328157_3326952 or NZ_CP035385_1_4512008_4513222

33. (3R)-3-Hydroxypalmitoyl-[acyl-carrier-protein]:NADP+ oxidoreductase, EC 1.1.1.100
   NADP + R-3-hydroxypalmitoyl-acyl-carrierprotein- ⇌ H+ + NADPH + 3-oxohexadecanoyl-acp  (cytosol)
   Genes: NZ_CP035385_1_1711628_1712359 or NZ_CP035385_1_2785004_2783322

34. (3R)-3-Hydroxybutanoyl-[acyl-carrier protein]:NADP+ oxidoreductase, EC 1.1.1.100
   NADP + (R)-3-Hydroxybutanoyl-[acyl-carrier protein] ⇌ H+ + NADPH + Acetoacetyl-ACP  (cytosol)
   Genes: NZ_CP035385_1_1711628_1712359 or NZ_CP035385_1_2785004_2783322

35. Acyl-[acyl-carrier-protein]:malonyl-[acyl-carrier-protein] C-acyltransferase (decarboxylating), EC 2.3.1.179, 2.3.1.41
   H+ + Malonyl-acyl-carrierprotein- + Acetyl-ACP → CO2 + Acetoacetyl-ACP + ACP  (cytosol)
   Genes: NZ_CP035385_1_1709717_1710667 or NZ_CP035385_1_1712845_1714083 or NZ_CP035385_1_2785004_2783322 or NZ_CP035385_1_3328157_3326952 or NZ_CP035385_1_4512008_4513222

36. Dodecanoyl-[acyl-carrier protein]: malonyl-CoA C-acyltransferase(decarboxylating, oxoacyl- and enoyl-reducing and thioester-hydrolysing), EC 2.3.1.86, 2.3.1.85
   H+ + NADPH + (2E)-Dodecenoyl-[acp] → NADP + Dodecanoyl-ACP  (cytosol)
   Genes: NZ_CP035385_1_2596320_2597096 or NZ_CP035385_1_2785004_2783322

37. acyl-[acyl-carrier-protein]:NAD+ oxidoreductase, EC 1.3.1.9
   H+ + NADH + trans-2,3-Dehydroacyl-[acyl-carrier protein] → NAD + Acyl-[acyl-carrier protein]  (cytosol)
   Genes: NZ_CP035385_1_2596320_2597096

38. Acyl-[acyl-carrier protein]:NADP+ oxidoreductase (A-specific), EC 1.3.1.39, 1.3.1.10
   H+ + NADPH + trans-2,3-Dehydroacyl-[acyl-carrier protein] → NADP + Acyl-[acyl-carrier protein]  (cytosol)
   Genes: NZ_CP035385_1_2596320_2597096

39. (3R)-3-Hydroxypalmitoyl-[acyl-carrier protein] hydro-lyase, EC 4.2.1.59, 4.2.1.58, 4.2.1.60, 4.2.1.61
   R-3-hydroxypalmitoyl-acyl-carrierprotein- ⇌ H2O + 2-Hexadecenoyl-[acyl-carrier protein]  (cytosol)
   Genes: NZ_CP035385_1_1605070_1604555 or NZ_CP035385_1_828106_828558

40. rxn07579, EC 1.3.1.9
   H+ + NADH + (2E)-Octadecenoyl-[acp] → NAD + Stearoyl-[acyl-carrier protein]  (cytosol)
   Genes: NZ_CP035385_1_2596320_2597096

41. 3-oxoacyl-[acyl-carrier-protein] synthase (n-C12:1), EC 2.3.1.179, 2.3.1.41
   H+ + Malonyl-acyl-carrierprotein- + cis-dec-3-enoyl-[acyl-carrier protein] → CO2 + ACP + 3-oxo-cis-dodec-5-enoyl-[acyl-carrier protein]  (cytosol)
   Genes: NZ_CP035385_1_1712845_1714083 or NZ_CP035385_1_3328157_3326952 or NZ_CP035385_1_4512008_4513222

42. 3-oxoacyl-[acyl-carrier-protein] reductase (n-C12:1), EC 1.1.1.100
   H+ + NADPH + 3-oxo-cis-dodec-5-enoyl-[acyl-carrier protein] ⇌ NADP + (R)-3-hydroxy-cis-dodec-5-enoyl-[acyl-carrier protein]  (cytosol)
   Genes: NZ_CP035385_1_1711628_1712359

43. 3-hydroxyacyl-[acyl-carrier-protein] dehydratase (n-C12:1), EC 4.2.1.59, 4.2.1.58, 4.2.1.60, 4.2.1.61
   (R)-3-hydroxy-cis-dodec-5-enoyl-[acyl-carrier protein] → H2O + trans-3-cis-5-dodecenoyl-[acyl-carrier protein]  (cytosol)
   Genes: NZ_CP035385_1_1605070_1604555 or NZ_CP035385_1_828106_828558

44. enoyl-[acyl-carrier-protein] reductase (NADH) (n-C12:1), EC 1.3.1.9
   H+ + NADH + trans-3-cis-5-dodecenoyl-[acyl-carrier protein] ⇌ NAD + cis-dodec-5-enoyl-[acyl-carrier protein]  (cytosol)
   Genes: NZ_CP035385_1_2596320_2597096

45. 3-oxoacyl-[acyl-carrier-protein] synthase (n-C14:1), EC 2.3.1.179, 2.3.1.41
   H+ + Malonyl-acyl-carrierprotein- + cis-dodec-5-enoyl-[acyl-carrier protein] → CO2 + ACP + 3-oxo-cis-myristol-7-eoyl-[acyl-carrier protein]  (cytosol)
   Genes: NZ_CP035385_1_1712845_1714083 or NZ_CP035385_1_3328157_3326952 or NZ_CP035385_1_4512008_4513222

46. 3-oxoacyl-[acyl-carrier-protein] reductase (n-C14:1), EC 1.1.1.100
   H+ + NADPH + 3-oxo-cis-myristol-7-eoyl-[acyl-carrier protein] ⇌ NADP + (R)-3-hydroxy-cis-myristol-7-eoyl-[acyl-carrier protein]  (cytosol)
   Genes: NZ_CP035385_1_1711628_1712359

47. 3-hydroxyacyl-[acyl-carrier-protein] dehydratase (n-C14:1), EC 4.2.1.59, 4.2.1.58, 4.2.1.60, 4.2.1.61
   (R)-3-hydroxy-cis-myristol-7-eoyl-[acyl-carrier protein] → H2O + trans-3-cis-7-myristoleoyl-[acyl-carrier protein]  (cytosol)
   Genes: NZ_CP035385_1_1605070_1604555 or NZ_CP035385_1_828106_828558

48. enoyl-[acyl-carrier-protein] reductase (NADH) (n-C14:1), EC 1.3.1.9
   H+ + NADH + trans-3-cis-7-myristoleoyl-[acyl-carrier protein] ⇌ NAD + Tetradecenoyl-ACP  (cytosol)
   Genes: NZ_CP035385_1_2596320_2597096

49. 3-oxoacyl-[acyl-carrier-protein] synthase (n-C16:1), EC 2.3.1.179, 2.3.1.41
   H+ + Malonyl-acyl-carrierprotein- + Tetradecenoyl-ACP → CO2 + ACP + 3-oxo-cis-palm-9-eoyl-[acyl-carrier protein]  (cytosol)
   Genes: NZ_CP035385_1_1712845_1714083 or NZ_CP035385_1_3328157_3326952 or NZ_CP035385_1_4512008_4513222

50. 3-oxoacyl-[acyl-carrier-protein] reductase (n-C16:1), EC 1.1.1.100
   H+ + NADPH + 3-oxo-cis-palm-9-eoyl-[acyl-carrier protein] ⇌ NADP + (R)-3-hydroxy-cis-palm-9-eoyl-[acyl-carrier protein]  (cytosol)
   Genes: NZ_CP035385_1_1711628_1712359

51. 3-hydroxyacyl-[acyl-carrier-protein] dehydratase (n-C16:1), EC 4.2.1.59, 4.2.1.58, 4.2.1.60, 4.2.1.61
   (R)-3-hydroxy-cis-palm-9-eoyl-[acyl-carrier protein] → H2O + trans-3-cis-9-palmitoleoyl-[acyl-carrier protein]  (cytosol)
   Genes: NZ_CP035385_1_1605070_1604555 or NZ_CP035385_1_828106_828558

52. enoyl-[acyl-carrier-protein] reductase (NADH) (n-C16:1), EC 1.3.1.9
   H+ + NADH + trans-3-cis-9-palmitoleoyl-[acyl-carrier protein] ⇌ NAD + Hexadecenoyl-ACP  (cytosol)
   Genes: NZ_CP035385_1_2596320_2597096

53. 3-oxoacyl-[acyl-carrier-protein] synthase (n-C18:1), EC 2.3.1.179, 2.3.1.41
   H+ + Malonyl-acyl-carrierprotein- + Hexadecenoyl-ACP → CO2 + ACP + 3-oxo-cis-vacc-11-enoyl-[acyl-carrier protein]  (cytosol)
   Genes: NZ_CP035385_1_1712845_1714083 or NZ_CP035385_1_3328157_3326952 or NZ_CP035385_1_4512008_4513222

54. 3-oxoacyl-[acyl-carrier-protein] reductase (n-C18:1), EC 1.1.1.100
   H+ + NADPH + 3-oxo-cis-vacc-11-enoyl-[acyl-carrier protein] ⇌ NADP + (R)-3-hydroxy-cis-vacc-11-enoyl-[acyl-carrier protein]  (cytosol)
   Genes: NZ_CP035385_1_1711628_1712359

55. 3-hydroxyacyl-[acyl-carrier-protein] dehydratase (n-C18:1), EC 4.2.1.59, 4.2.1.58, 4.2.1.60, 4.2.1.61
   (R)-3-hydroxy-cis-vacc-11-enoyl-[acyl-carrier protein] → H2O + trans-3-cis-11-vacceoyl-[acyl-carrier protein]  (cytosol)
   Genes: NZ_CP035385_1_1605070_1604555 or NZ_CP035385_1_828106_828558

56. enoyl-[acyl-carrier-protein] reductase (NADH) (n-C18:1), EC 1.3.1.9
   H+ + NADH + trans-3-cis-11-vacceoyl-[acyl-carrier protein] ⇌ NAD + Octadecenoyl-ACP  (cytosol)
   Genes: NZ_CP035385_1_2596320_2597096

57. b-ketoacyl synthetase (Iso-C14:0), EC 2.3.1.179, 2.3.1.41
   12 H+ + 8 NADPH + 4 Malonyl-acyl-carrierprotein- + Iso-C6:0 ACP → 4 H2O + 4 CO2 + 8 NADP + 4 ACP + Iso-C14:0 ACP  (cytosol)
   Genes: NZ_CP035385_1_1712845_1714083 or NZ_CP035385_1_3328157_3326952 or NZ_CP035385_1_4512008_4513222

58. b-ketoacyl synthetase (Iso-C15:0), EC 2.3.1.179, 2.3.1.41
   12 H+ + 8 NADPH + 4 Malonyl-acyl-carrierprotein- + Iso-C7:0 ACP → 4 H2O + 4 CO2 + 8 NADP + 4 ACP + iso-C15:0 ACP  (cytosol)
   Genes: NZ_CP035385_1_1712845_1714083 or NZ_CP035385_1_3328157_3326952 or NZ_CP035385_1_4512008_4513222

59. b-ketoacyl synthetase (C15:0), EC 2.3.1.179, 2.3.1.41
   15 H+ + 10 NADPH + 5 Malonyl-acyl-carrierprotein- + Fatty Acid (n-C5:0 ACP) → 5 H2O + 5 CO2 + 10 NADP + 5 ACP + pentadecanoyl-ACP (n-C15:0ACP)  (cytosol)
   Genes: NZ_CP035385_1_1712845_1714083 or NZ_CP035385_1_3328157_3326952 or NZ_CP035385_1_4512008_4513222

60. b-ketoacyl synthetase (Iso-C16:0), EC 2.3.1.179, 2.3.1.41
   15 H+ + 10 NADPH + 5 Malonyl-acyl-carrierprotein- + Iso-C6:0 ACP → 5 H2O + 5 CO2 + 10 NADP + 5 ACP + Iso-C16:0 ACP  (cytosol)
   Genes: NZ_CP035385_1_1712845_1714083 or NZ_CP035385_1_3328157_3326952 or NZ_CP035385_1_4512008_4513222

61. b-ketoacyl synthetase (C17:0), EC 2.3.1.179, 2.3.1.41
   18 H+ + 12 NADPH + 6 Malonyl-acyl-carrierprotein- + Fatty Acid (n-C5:0 ACP) → 6 H2O + 6 CO2 + 12 NADP + 6 ACP + heptadecanoyl-ACP (n-C17:0ACP)  (cytosol)
   Genes: NZ_CP035385_1_1712845_1714083 or NZ_CP035385_1_3328157_3326952 or NZ_CP035385_1_4512008_4513222

Subsystem: fatty acid elongation -- saturated